Pathway: Ribosome - Pseudomonas putida ND6
KEGG pathway ppi03010
Organism: Pseudomonas putida ND6 (Prokaryotes > Bacteria > other Gammaproteobacteria > Pseudomonas)
Projected from a reference pathway through KEGG orthologs, so not all of it need apply to this organism.
Class: Genetic Information Processing > Translation

## Genes
  YSA_11387: 16S ribosomal RNA [K01977]
  YSA_11512: 16S ribosomal RNA [K01977]
  YSA_11517: 16S ribosomal RNA [K01977]
  YSA_11537: 16S ribosomal RNA [K01977]
  YSA_11572: 16S ribosomal RNA [K01977]
  YSA_11587: 16S ribosomal RNA [K01977]
  YSA_11382: 23S ribosomal RNA [K01980]
  YSA_11507: 23S ribosomal RNA [K01980]
  YSA_11522: 23S ribosomal RNA [K01980]
  YSA_11542: 23S ribosomal RNA [K01980]
  YSA_11577: 23S ribosomal RNA [K01980]
  YSA_11592: 23S ribosomal RNA [K01980]
  YSA_11377: 5S ribosomal RNA [K01985]
  YSA_11502: 5S ribosomal RNA [K01985]
  YSA_11527: 5S ribosomal RNA [K01985]
  YSA_11532: 5S ribosomal RNA [K01985]
  YSA_11547: 5S ribosomal RNA [K01985]
  YSA_11582: 5S ribosomal RNA [K01985]
  YSA_11597: 5S ribosomal RNA [K01985]
  YSA_02233: ribosomal protein S1 [K02945]
  YSA_02581: 30S ribosomal protein S2 [K02967]
  YSA_05945: ribosomal protein S3 [K02982]
  YSA_05973: 30S ribosomal protein S4 [K02986]
  YSA_05962: 30S ribosomal protein S5 [K02988]
  YSA_03870: 30S ribosomal protein S6 [K02990]
  YSA_05927: 30S ribosomal protein S7 [K02992]
  YSA_05958: 30S ribosomal protein S8 [K02994]
  YSA_03028: 30S ribosomal protein S9 [K02996]
  YSA_05932: 30S ribosomal protein S10 [K02946]
  YSA_05971: 30S ribosomal protein S11 [K02948]
  YSA_05926: 30S ribosomal protein S12 [K02950]
  YSA_05969: 30S ribosomal protein S13 [K02952]
  YSA_05956: 30S ribosomal protein S14 [K02954]
  YSA_03380: ribosomal protein S15 [K02956]
  YSA_02723: ribosomal protein S16 [K02959]
  YSA_05950: 30S ribosomal protein S17 [K02961]
  YSA_03868: 30S ribosomal protein S18 [K02963]
  YSA_05942: 30S ribosomal protein S19 [K02965]
  YSA_06247: 30S ribosomal protein S20 [K02968]
  YSA_05789: 30S ribosomal protein S21 [K02970]
  YSA_05915: 50S ribosomal protein L1 [K02863]
  YSA_05940: 50S ribosomal protein L2 [K02886]
  YSA_05934: ribosomal protein L3 [K02906]
  YSA_05935: 50S ribosomal protein L4 [K02926]
  YSA_05954: 50S ribosomal protein L5 [K02931]
  YSA_05959: 50S ribosomal protein L6 [K02933]
  YSA_03865: 50S ribosomal protein L9 [K02939]
  YSA_05917: 50S ribosomal protein L10 [K02864]
  YSA_05913: 50S ribosomal protein L11 [K02867]
  YSA_05918: 50S ribosomal protein L7/L12 [K02935]
  YSA_03030: 50S ribosomal protein L13 [K02871]
  YSA_05951: 50S ribosomal protein L14 [K02874]
  YSA_05965: 50S ribosomal protein L15 [K02876]
  YSA_05946: 50S ribosomal protein L16 [K02878]
  YSA_05976: 50S ribosomal protein L17 [K02879]
  YSA_05961: 50S ribosomal protein L18 [K02881]
  YSA_02717: 50S ribosomal protein L19 [K02884]
  YSA_00904: 50S ribosomal protein L20 [K02887]
  YSA_06445: ribosomal protein L21 [K02888]
  YSA_05944: 50S ribosomal protein L22 [K02890]
  YSA_05937: 50S ribosomal protein L23 [K02892]
  YSA_05952: 50S ribosomal protein L24 [K02895]
  YSA_06512: 50S ribosomal protein L25/general stress protein Ctc [K02897]
  YSA_06446: 50S ribosomal protein L27 [K02899]
  YSA_04685: 50S ribosomal protein L28 [K02902]
  YSA_05948: 50S ribosomal protein L29 [K02904]
  YSA_05964: 50S ribosomal protein L30 [K02907]
  YSA_04311: 50S ribosomal protein L31 [K02909]
  YSA_01913: 50S ribosomal protein L32 [K02911]
  YSA_04684: 50S ribosomal protein L33 [K02913]
  YSA_05058: 50S ribosomal protein L34 [K02914]
  YSA_00905: ribosomal protein L35 [K02916]
  YSA_05968: 50S ribosomal protein L36 [K02919]
